AGORA2 Lactobacillus reuteri MM4 1A: Purine synthesis
Organism: Lactobacillus reuteri MM4 1A
11 reactions and 13 genes.
Reactions are grouped by the subsystem they have in other AGORA2 strains.

reaction | equation | compartment | EC | gene rule | PMID
adenylsuccinate lyase | N6-(1,2-Dicarboxyethyl)-AMP <=> AMP + Fumarate | cytoplasm | 4.3.2.2 | 548485.3.peg.13 | -
adenylosuccinate lyase | (S)-2-[5-Amino-1-(5-phospho-D-ribosyl)imidazole-4-carboxamido]succinate <=> 5-Amino-1-(5-Phospho-D-ribosyl)imidazole-4-carboxamide + Fumarate | cytoplasm | 4.3.2.2 | 548485.3.peg.13 | -
Phosphoribosylaminoimidazolecarboxamide Formyltransferase | 10-Formyltetrahydrofolate + 5-Amino-1-(5-Phospho-D-ribosyl)imidazole-4-carboxamide <=> 5-Formamido-1-(5-phospho-D-ribosyl)imidazole-4-carboxamide + 5,6,7,8-Tetrahydrofolate | cytoplasm | 2.1.2.3 | 548485.3.5_12.peg | -
IMP Cyclohydrolase | H2O + IMP <=> 5-Formamido-1-(5-phospho-D-ribosyl)imidazole-4-carboxamide | cytoplasm | 2.1.2.3, 3.5.4.10 | 548485.3.5_12.peg | -
Glutamine Phosphoribosyldiphosphate Amidotransferase | L-glutamine + H2O + 5-Phospho-alpha-D-ribose 1-diphosphate => L-glutamate + Diphosphate + 5-Phospho-beta-D-ribosylamine | cytoplasm | 2.4.2.14 | 548485.3.8.peg | -
phosphoribosylglycinamide synthetase | ATP + Glycine + 5-Phospho-beta-D-ribosylamine => ADP + N1-(5-Phospho-D-ribosyl)glycinamide + H+ + phosphate | cytoplasm | 6.3.4.13 | 548485.3.4.peg | -
phosphoribosylglycinamide formyltransferase, irreversible | 10-Formyltetrahydrofolate + N1-(5-Phospho-D-ribosyl)glycinamide => N2-Formyl-N1-(5-phospho-D-ribosyl)glycinamide + H+ + 5,6,7,8-Tetrahydrofolate | cytoplasm | 2.1.2.2 | 548485.3.6_3.peg | -
Phosphoribosylformylglycinamidine Synthase | ATP + N2-Formyl-N1-(5-phospho-D-ribosyl)glycinamide + L-glutamine + H2O => ADP + 2-(Formamido)-N1-(5-phospho-D-ribosyl)acetamidine + L-glutamate + H+ + phosphate | cytoplasm | 6.3.5.3 | 548485.3.10_6.peg or 548485.3.11_7.peg or 548485.3.9_5.peg | -
phosphoribosylaminoimidazole synthase | ATP + 2-(Formamido)-N1-(5-phospho-D-ribosyl)acetamidine => ADP + 5-amino-1-(5-phospho-D-ribosyl)imidazole + 2 H+ + phosphate | cytoplasm | 6.3.3.1 | 548485.3.7_8.peg | -
Phosphoribosylaminoimidazole carboxylase | 5-amino-1-(5-phospho-D-ribosyl)imidazole + ATP + Bicarbonate => 5-amino-1-(5-phospho-D-ribosyl)imidazole-4-carboxylate + ADP + H+ + phosphate | cytoplasm | 4.1.1.21 | 548485.3.14_9.peg or 548485.3.15_22.peg or 548485.3.819_9.peg | -
phosphoribosylaminoimidazolesuccinocarboxamide synthase | 5-amino-1-(5-phospho-D-ribosyl)imidazole-4-carboxylate + L-aspartate + ATP => (S)-2-[5-Amino-1-(5-phospho-D-ribosyl)imidazole-4-carboxamido]succinate + ADP + H+ + phosphate | cytoplasm | 6.3.2.6 | 548485.3.12_10.peg | -

Genes: 548485.3.peg.13, 548485.3.5_12.peg, 548485.3.14_9.peg, 548485.3.15_22.peg, 548485.3.819_9.peg, 548485.3.6_3.peg, 548485.3.8.peg, 548485.3.4.peg, 548485.3.7_8.peg, 548485.3.12_10.peg, 548485.3.10_6.peg, 548485.3.11_7.peg, 548485.3.9_5.peg